Path2Models BMID000000141564: Aminobenzoate degradation
Organism: Haemophilus influenzae (strain 10810)
2 reactions and 3 genes.
The model assigns no subsystems; reactions are grouped by the KEGG pathway of their KEGG reaction, so a group may be only a fragment of its pathway. Arrows are two-way because the pipeline did not curate directions.

reaction | equation | compartment | EC | gene rule | PMID
MNXR6332_i: 4-Nitrophenyl phosphate phosphohydrolase | H2O + 4-nitrophenyl phosphate <=> H(+) + 4-nitrophenolate + phosphate | intracellular | 3.1.3.1, 3.1.3.2, 3.1.3.41 | HIB_06210 | -
MNXR60527_i: 3-hydroxy-5-oxohexanoyl-CoA:acetate CoA-transferase | acetate + 3-hydroxy-5- oxohexanoyl-CoA <=> acetyl-CoA(4-) + 3-hydroxy-5-oxohexanoate | intracellular | 2.8.3.-, 2.8.3.8 | HIB_09040 or HIB_09050 | -

Genes: HIB_06210, HIB_09040, HIB_09050